Cardiolipin Biosynthesis CL(18:4(6Z,9Z,12Z,15Z)/14:0/18:4(6Z,9Z,12Z,15Z)/18:2(9Z,12Z)) (SMP0659473)

Organism: Rattus norvegicus
Category: Metabolite Pathway / Metabolic
Propagated by homology from S

Summary
Cardiolipin (CL) is an important component of the inner mitochondrial membrane where it constitutes about 20% of the total lipid composition. It is essential for the optimal function of numerous enzymes that are involved in mitochondrial energy metabolism (Wikipedia). Cardiolipin biosynthesis occurs mainly in the mitochondria, but there also exists an alternative synthesis route for CDP-diacylglycerol that takes place in the endoplasmic reticulum. This second route may supplement this pathway. All membrane-localized enzymes are coloured dark green in the image. First, dihydroxyacetone phosphate (or glycerone phosphate) from glycolysis is used by the cytosolic enzyme glycerol-3-phosphate dehydrogenase [NAD(+)] to synthesize sn-glycerol 3-phosphate. Second, the mitochondrial outer membrane enzyme glycerol-3-phosphate acyltransferase esterifies an acyl-group to the sn-1 position of sn-glycerol 3-phosphate to form 1-acyl-sn-glycerol 3-phosphate (lysophosphatidic acid or LPA). Third, the enzyme 1-acyl-sn-glycerol-3-phosphate acyltransferase converts LPA into phosphatidic acid (PA or 1,2-diacyl-sn-glycerol 3-phosphate) by esterifying an acyl-group to the sn-2 position of the glycerol backbone. PA is then transferred to the inner mitochondrial membrane to continue cardiolipin synthesis. Fourth, magnesium-dependent phosphatidate cytidylyltransferase catalyzes the conversion of PA into CDP-diacylglycerol. Fifth, CDP-diacylglycerol--glycerol-3-phosphate 3-phosphatidyltransferase synthesizes phosphatidylglycerophosphate (PGP). Sixth, phosphatidylglycerophosphatase and protein-tyrosine phosphatase dephosphorylates PGP to form phosphatidylglycerol (PG). Last, cardiolipin synthase catalyzes the synthesis of cardiolipin by transferring a phosphatidyl group from a second CDP-diacylglycerol to PG. It requires a divalent metal cation cofactor.

References
PMID 15057822, PMID 22673903, PMID 15489334, PMID 15632090